# De Novo Triacylglycerol Biosynthesis TG(10:0/22:0/i-20:0) (SMP0108741, PW109783)

Organism: Bos taurus
Category: Metabolite Pathway / Metabolic
Propagated by homology from SMP0031901

## Description
A triglyceride (TG, triacylglycerol, TAG, or triacylglyceride) is an ester derived from glycerol and three fatty acids. Triglycerides are the main constituents of body fat in humans and other animals, as well as vegetable fat. They are also present in the blood to enable the bidirectional transference of adipose fat and blood glucose from the liver, and are a major component of human skin oils (Wikipedia). De novo biosynthesis of triglycerides is also known as the phosphatidic acid pathway, and it is mainly associated with the liver and adipose tissue. All membrane-localized enzymes are coloured dark green in the image. First, dihydroxyacetone phosphate (or glycerone phosphate) from glycolysis is used by the cytosolic enzyme glycerol-3-phosphate dehydrogenase [NAD(+)] to synthesize sn-glycerol 3-phosphate. Second, the mitochondrial outer membrane enzyme glycerol-3-phosphate acyltransferase esterifies an acyl-group to the sn-1 position of sn-glycerol 3-phosphate to form 1-acyl-sn-glycerol 3-phosphate (lysophosphatidic acid or LPA). The next three steps are localized to the endoplasmic reticulum membrane. The enzyme 1-acyl-sn-glycerol-3-phosphate acyltransferase converts LPA into phosphatidic acid (1,2-diacyl-sn-glycerol 3-phosphate) by esterifying an acyl-group to the sn-2 position of the glycerol backbone. Next, magnesium-dependent phosphatidate phosphatase catalyzes the conversion of phosphatidic acid into diacylglycerol. Last, the enzyme diacylglycerol O-acyltransferase synthesizes triacylglycerol from diacylglycerol and a fatty acyl-CoA.

## Reactions and transport
1. NADH + Dihydroxyacetone phosphate + Hydrogen Ion => NAD + Glycerol 3-phosphate; enzyme: Glycerol-3-phosphate dehydrogenase [NAD(+)], cytoplasmic (GPD1)
2. Decanoyl-CoA + Glycerol 3-phosphate => Coenzyme A + LPA(10:0/0:0); enzyme: Dihydroxyacetone phosphate acyltransferase (GNPAT)
3. Transport: LPA(10:0/0:0) [Mitochondrial Outer Membrane] => LPA(10:0/0:0) [Endoplasmic Reticulum Membrane]
4. LPA(10:0/0:0) + Docosanoyl-CoA => Coenzyme A + PA(10:0/22:0); enzyme: 1-acyl-sn-glycerol-3-phosphate acyltransferase alpha (AGPAT1)
5. Water + PA(10:0/22:0) => DG(10:0/22:0/0:0) + Phosphate; enzyme: Lipin 1 (LPIN1)
6. Isoeicosanoyl-CoA + DG(10:0/22:0/0:0) => Coenzyme A + TG(10:0/22:0/i-20:0); enzyme: Diacylglycerol O-acyltransferase 1 (DGAT1)

## Linked pathways
Glycolysis via Dihydroxyacetone phosphate

## Proteins
Glycerol-3-phosphate dehydrogenase [NAD(+)], cytoplasmic (GPD1, Q5EA88); Dihydroxyacetone phosphate acyltransferase (GNPAT, A4IF87); Lipin 1 (LPIN1, E1BPE8); Diacylglycerol O-acyltransferase 1 (DGAT1, Q8MK44); 1-acyl-sn-glycerol-3-phosphate acyltransferase alpha (AGPAT1, Q95JH2)

## Metabolites
Coenzyme A; DG(10:0/22:0/0:0); Decanoyl-CoA; Dihydroxyacetone phosphate; Docosanoyl-CoA; Glycerol 3-phosphate; Hydrogen Ion; Isoeicosanoyl-CoA; LPA(10:0/0:0); NAD; NADH; PA(10:0/22:0); Phosphate; TG(10:0/22:0/i-20:0); Water

## References
PMID 8944226, PMID 16305752, PMID 11860120, PMID 19393038, PMID 11827942, PMID 12077321